One subsystem of Reduced_model_CF_ZeLa_P2_Bio147 (LewisLabUCSD/iCHO3K), a genome-scale metabolic model of an organism or community that the file does not name: 14 reactions and 17 genes.

1. Aldose reductase, EC 1.2.1.19, 1.2.1.23, 1.2.1.49
   h2o + NADP+ + methylglyoxal → 2 H+ + NADPH + pyruvate  (cytosol)
   Genes: Akr1b1

2. L-Serine:pyruvate aminotransferase Glycine, serine and threonine metabolism EC:2.6.1.51
   pyruvate + l-serine → l-alanine + hydroxypyruvate  (cytosol)
   Genes: Agxt

3. p-cumic alcohol:NAD+ oxidoreductase Glycine, serine and threonine metabolism EC:1.2.1.8
   h2o + NAD+ + betaine aldehyde ⇌ 2 H+ + NADH + glycine betaine  (cytosol)
   Genes: Aldh7a1 or Aldh9a1

4. p-Cumic alcohol:NADP+ oxidoreductase Glycine, serine and threonine metabolism EC:1.2.1.8
   h2o + NADP+ + betaine aldehyde ⇌ 2 H+ + NADPH + glycine betaine  (cytosol)
   Genes: Aldh7a1

5. glycine hydroxymethyltransferase, reversible, mitochondrial, EC 2.1.2.1
   5,6,7,8-tetrahydrofolate + l-serine ⇌ glycine + h2o + 5,10-methylenetetrahydrofolate  (mitochondrion)
   Genes: Shmt2 or Shmt1

6. 5-aminolevulinate synthase, EC 2.3.1.37
   glycine + H+ + succinyl-coa → CoA + co2 + 5-amino-4-oxopentanoate  (mitochondrion)
   Genes: Alas2 or Alas1

7. glycine-cleavage complex (lipoylprotein), mitochondrial, EC 1.4.4.2
   glycine + H+ + lipoylprotein s2x ⇌ co2 + s aminomethyldihydrolipoylprotein ch6ns2x  (mitochondrion)
   Genes: Gldc and (Gcsh or LOC100756550)

8. glycine-cleavage complex (lipoylprotein) irreversible, mitochondrial, EC 2.1.2.10
   5,6,7,8-tetrahydrofolate + s aminomethyldihydrolipoylprotein ch6ns2x → ammonium + 5,10-methylenetetrahydrofolate + dihydrolipolprotein h2s2x  (mitochondrion)
   Genes: Amt and (Gcsh or LOC100756550)

9. glycine-cleavage complex (lipoylprotein), mitochondrial, EC 1.8.1.4
   NAD+ + dihydrolipolprotein h2s2x ⇌ H+ + NADH + lipoylprotein s2x  (mitochondrion)
   Genes: Dld or LOC100774281

10. phosphoglycerate dehydrogenase, EC 1.1.1.95
   NAD+ + 3-phospho-d-glycerate → H+ + NADH + 3-phosphohydroxypyruvate  (cytosol)
   Genes: Phgdh

11. phosphoserine transaminase, EC 2.6.1.52
   l-glutamate(1-) + 3-phosphohydroxypyruvate → 2-oxoglutarate + o-phospho-l-serine  (cytosol)
   Genes: Psat1

12. phosphoserine phosphatase (L-serine), EC 3.1.3.3
   h2o + o-phospho-l-serine → phosphate + l-serine  (cytosol)
   Genes: Psph

13. glycine hydroxymethyltransferase, reversible, EC 2.1.2.1
   l-serine + 5,6,7,8-tetrahydrofolate ⇌ h2o + glycine + 5,10-methylenetetrahydrofolate  (cytosol)
   Genes: Shmt1

14. dihydrolipoamide dehydrogenase, EC 1.8.1, 1.8.1.4
   NAD+ + dihydrolipoamide c8h17nos2 ⇌ H+ + NADH + lipoamide c8h15nos2  (mitochondrion)
   Genes: Dld and (Gcsh or LOC100756550)

Subsystem: GLYCINE, SERINE, ALANINE AND THREONINE METABOLISM